# Amino sugar and nucleotide sugar metabolism - Chlamydia trachomatis C/TW-3
KEGG pathway ctct00520
Organism: Chlamydia trachomatis C/TW-3 (Prokaryotes > Bacteria > Chlamydiota > Chlamydia)
The steps and any description are KEGG's general ones. This genome's genes are matched to them by orthology.
Class: Metabolism > Glycan biosynthesis and metabolism

UDP-MurNAc biosynthesis, Fru-6P => UDP-MurNAc (module M00995, complete in this genome)
1. D-Fructose 6-phosphate => D-Glucosamine 6-phosphate. L-Glutamine + D-Fructose 6-phosphate <=> L-Glutamate + D-Glucosamine 6-phosphate (R00768, EC 2.6.1.16). Catalysed by glutamine---fructose-6-phosphate transaminase (isomerizing): CTW3_04585.
2. D-Glucosamine 6-phosphate <=> alpha-D-Glucosamine 1-phosphate. alpha-D-Glucosamine 1-phosphate <=> D-Glucosamine 6-phosphate (R02060, EC 5.4.2.10). Catalysed by phosphoglucosamine mutase: glmM (CTW3_04580).
3. alpha-D-Glucosamine 1-phosphate => N-Acetyl-alpha-D-glucosamine 1-phosphate. Acetyl-CoA + alpha-D-Glucosamine 1-phosphate <=> CoA + N-Acetyl-alpha-D-glucosamine 1-phosphate (R05332, EC 2.3.1.157). Catalysed by bifunctional UDP-N-acetylglucosamine pyrophosphorylase / glucosamine-1-phosphate N-acetyltransferase: CTW3_03465.
4. N-Acetyl-alpha-D-glucosamine 1-phosphate => UDP-N-acetyl-alpha-D-glucosamine. UTP + N-Acetyl-alpha-D-glucosamine 1-phosphate <=> Diphosphate + UDP-N-acetyl-alpha-D-glucosamine (R00416, EC 2.7.7.23). Catalysed by UDP-N-acetylglucosamine/UDP-N-acetylgalactosamine diphosphorylase: CTW3_03990; bifunctional UDP-N-acetylglucosamine pyrophosphorylase / glucosamine-1-phosphate N-acetyltransferase: CTW3_03465.
5. UDP-N-acetyl-alpha-D-glucosamine => UDP-N-acetyl-3-(1-carboxyvinyl)-D-glucosamine. Phosphoenolpyruvate + UDP-N-acetyl-alpha-D-glucosamine <=> UDP-N-acetyl-3-(1-carboxyvinyl)-D-glucosamine + Orthophosphate (R00660, EC 2.5.1.7). Catalysed by UDP-N-acetylglucosamine 1-carboxyvinyltransferase: CTW3_02515.
6. UDP-N-acetyl-3-(1-carboxyvinyl)-D-glucosamine => UDP-N-acetylmuramate. UDP-N-acetylmuramate + NAD+ <=> UDP-N-acetyl-3-(1-carboxyvinyl)-D-glucosamine + NADH + H+ (R03191, EC 1.3.1.98). Catalysed by UDP-N-acetylmuramate dehydrogenase: CTW3_04670. Alternatively: UDP-N-acetylmuramate + NADP+ <=> UDP-N-acetyl-3-(1-carboxyvinyl)-D-glucosamine + NADPH + H+ (R03192, EC 1.3.1.98). Catalysed by UDP-N-acetylmuramate dehydrogenase: CTW3_04670.

Further reactions
- N-Acetyl-alpha-D-galactosamine 1-phosphate <=> UDP-N-acetyl-D-galactosamine. UTP + N-Acetyl-alpha-D-galactosamine 1-phosphate <=> Diphosphate + UDP-N-acetyl-D-galactosamine (R10183, EC 2.7.7.83). Catalysed by UDP-N-acetylglucosamine/UDP-N-acetylgalactosamine diphosphorylase: CTW3_03990.
- D-Mannose 6-phosphate <=> D-Mannose 1-phosphate (R01818, EC 5.4.2.8). Catalysed by phosphomannomutase: CTW3_01595.
- alpha-D-Glucose 6-phosphate <=> beta-D-Fructose 6-phosphate (R02740, EC 5.3.1.9). Catalysed by glucose-6-phosphate isomerase: pgi (CTW3_02060).
- alpha-D-Glucose 6-phosphate <=> D-Fructose 6-phosphate (R13199, EC 5.3.1.9). Catalysed by glucose-6-phosphate isomerase: pgi.
- D-Glucose 1-phosphate <=> ADP-glucose. ATP + D-Glucose 1-phosphate <=> Diphosphate + ADP-glucose (R00948, EC 2.7.7.27). Catalysed by glucose-1-phosphate adenylyltransferase: CTW3_02720.

Modules complete in this genome
- UDP-GlcNAc biosynthesis, prokaryotes, Fru-6P => UDP-GlcNAc (M00909)
- UDP-MurNAc biosynthesis, Fru-6P => UDP-MurNAc (M00995)
